Lactobacillus coryniformis subsp coryniformis KCTC 3167 (ModelSEED/AGORA2_models): Nucleotide Metabolism
Organism: Loigolactobacillus coryniformis
3 reactions and 5 genes.
The model file names no subsystems; reactions are grouped by the subsystem or pathway that their identifiers have in BiGG, VMH, KEGG or MetaCyc, so a group may be only a fragment of its pathway.

1. adenylate kinase (Inorganic triphosphate) (ADK2), EC 2.7.4.3
   AMP + triphosphate(5-) <-> ADP + Diphosphate  (cytoplasm)
   Genes: LACCS_RS0112190
   MetaNetX MNXR480

2. Phosphoribosylaminoimidazole carboxylase (AIRC4), EC 4.1.1.21
   5-amino-1-(5-phospho-D-ribosyl)imidazole + ATP + Bicarbonate -> 5-amino-1-(5-phospho-D-ribosyl)imidazole-4-carboxylate + ADP + proton + hydrogenphosphate  (cytoplasm)
   Genes: (LACCS_RS0102570 or LACCS_RS0107800) and LACCS_RS0102575
   MetaNetX MNXR79878

3. CTP Synthase (NH3) (CTPS1), EC 6.3.4.2
   ATP + Ammonium + UTP -> ADP + CTP + 2 proton + hydrogenphosphate  (cytoplasm)
   Genes: LACCS_RS0101660
   Rhea 16600; KEGG R00571; MetaNetX MNXR96944